Cardiolipin Biosynthesis CL(15:0/a-17:0/i-22:0/23:0) (SMP0663313)

Organism: Rattus norvegicus
Category: Metabolite Pathway / Metabolic
Propagated by homology from SMP0222800

Summary:
Cardiolipin (CL) is an important component of the inner mitochondrial membrane where it constitutes about 20% of the total lipid composition. It is essential for the optimal function of numerous enzymes that are involved in mitochondrial energy metabolism (Wikipedia). Cardiolipin biosynthesis occurs mainly in the mitochondria, but there also exists an alternative synthesis route for CDP-diacylglycerol that takes place in the endoplasmic reticulum. This second route may supplement this pathway. All membrane-localized enzymes are coloured dark green in the image. First, dihydroxyacetone phosphate (or glycerone phosphate) from glycolysis is used by the cytosolic enzyme glycerol-3-phosphate dehydrogenase [NAD(+)] to synthesize sn-glycerol 3-phosphate. Second, the mitochondrial outer membrane enzyme glycerol-3-phosphate acyltransferase esterifies an acyl-group to the sn-1 position of sn-glycerol 3-phosphate to form 1-acyl-sn-glycerol 3-phosphate (lysophosphatidic acid or LPA). Third, the enzyme 1-acyl-sn-glycerol-3-phosphate acyltransferase converts LPA into phosphatidic acid (PA or 1,2-diacyl-sn-glycerol 3-phosphate) by esterifying an acyl-group to the sn-2 position of the glycerol backbone. PA is then transferred to the inner mitochondrial membrane to continue cardiolipin synthesis. Fourth, magnesium-dependent phosphatidate cytidylyltransferase catalyzes the conversion of PA into CDP-diacylglycerol. Fifth, CDP-diacylglycerol--glycerol-3-phosphate 3-phosphatidyltransferase synthesizes phosphatidylglycerophosphate (PGP). Sixth, phosphatidylglycerophosphatase and protein-tyrosine phosphatase dephosphorylates PGP to form phosphatidylglycerol (PG). Last, cardiolipin synthase catalyzes the synthesis of cardiolipin by transferring a phosphatidyl group from a second CDP-diacylglycerol to PG. It requires a divalent metal cation cofactor.

References:
PMID 15057822, PMID 22673903, PMID 15489334, PMID 15632090